# Sulfur cycle - Plectropomus leopardus (leopard coralgrouper)
KEGG pathway plep01320
Organism: Plectropomus leopardus (leopard coralgrouper) (Eukaryotes > Animals > Fishes > other Teleostei)
Derived from the reference map by orthology, which does not show that the pathway is active here.
Class: Pathway map

Reactions
* Sulfate => Adenylyl sulfate. ATP + Sulfate <=> Diphosphate + Adenylyl sulfate (R00529, EC 2.7.7.4). Catalysed by 3'-phosphoadenosine 5'-phosphosulfate synthase: papss1 (121941825), 121954971.
* Adenylyl sulfate => 3'-Phosphoadenylyl sulfate. ATP + Adenylyl sulfate <=> ADP + 3'-Phosphoadenylyl sulfate (R00509, EC 2.7.1.25). Catalysed by 3'-phosphoadenosine 5'-phosphosulfate synthase: papss1, 121954971.
